Escherichia_31 (cgj-tang/MAMBO_MCMC_run), a genome-scale metabolic model of Escherichia coli 042: subsystems with one or two reactions
The model file names no subsystems; reactions are grouped by the subsystem or pathway that their identifiers have in BiGG, VMH, KEGG or MetaCyc, so a group may be only a fragment of its pathway.

methylglyoxal degradation VI
1. Propane 1 2 diol NAD oxidoreductase (rxn02209_c0), EC 1.1.1.77
   NAD + (R)-1,2-Propanediol <-> NADH + H+ + D-Lactaldehyde  (cytosol_0)
   Genes: fig|216592.3.peg.3130

Biosynthesis of siderophore group nonribosomal peptides
1. Isochorismate pyruvate-hydrolase (rxn02177_c0), EC 3.3.2.1
   H2O + Isochorismate -> Pyruvate + 2,3-Dihydroxy-2,3-dihydrobenzoate  (cytosol_0)
   Genes: fig|216592.3.peg.659
2. 2,3-dihydro-2,3-dihydroxybenzoate:NAD+ oxidoreductase (rxn01094_c0), EC 1.3.1.28
   NAD + 2,3-Dihydroxy-2,3-dihydrobenzoate -> NADH + H+ + 2,3-Dihydroxybenzoate  (cytosol_0)
   Genes: fig|216592.3.peg.660

Flavone and flavonol biosynthesis
1. UDP apiose apigenin 7 O beta D glucoside 2 O beta D apiofuranosyltransferase (rxn03120_c0), EC 2.4.2.25
   UDP-apiose + Cosmetin <-> UDP + Apiin  (cytosol_0)
   Genes: fig|216592.3.peg.464
2. S Adenosyl L methionine 5 7 4 trihydroxyflavone 4 O methyltransferase (rxn02548_c0), EC 2.1.1.75
   S-Adenosyl-L-methionine + Apigenin <-> S-Adenosyl-homocysteine + H+ + Acacetin  (cytosol_0)
   Genes: fig|216592.3.peg.1903

S-adenosyl-L-methionine cycle I
1. S ribosylhomocysteine lyase (rxn05958_c0), EC 4.4.1.21
   S-Ribosylhomocysteine -> Homocysteine + 4-5-dihydroxy-2-3-pentanedione  (cytosol_0)
   Genes: fig|216592.3.peg.3014

superpathway of purines degradation in plants
1. Guanosine aminohydrolase (rxn01547_c0), EC 3.5.4.15
   H2O + H+ + Guanosine <-> NH3 + Xanthosine  (cytosol_0)
   Genes: fig|216592.3.peg.2368

homospermidine biosynthesis
1. Spermidine putrescine 4 aminobutyltransferase propane 1 3 diamine forming (rxn01405_c0), EC 2.5.1.44, 2.5.1.45
   Putrescine + Spermidine <-> 1,3-Propanediamine + Homospermidine  (cytosol_0)
   Genes: fig|216592.3.peg.4476

glycerol-3-phosphate to cytochrome bo oxidase electron transfer
1. sn glycerol 3 phosphate ubiquinone 8 oxidoreductase (rxn08556_c0), EC 1.1.5.3, 1.1.99.5
   Glycerol-3-phosphate + Ubiquinone-8 -> Glycerone-phosphate + Ubiquinol-8  (cytosol_0)
   Genes: (fig|216592.3.peg.3831) or ((fig|216592.3.peg.2596) and (fig|216592.3.peg.2597))
2. anaerobic glycerol 3 phosphate dehydrogenase (rxn08558_c0), EC 1.1.5.3, 1.1.99.5
   Glycerol-3-phosphate + 2-Demethylmenaquinone 8 -> Glycerone-phosphate + 2-Demethylmenaquinol 8  (cytosol_0)
   Genes: (fig|216592.3.peg.3831) or ((fig|216592.3.peg.2596) and (fig|216592.3.peg.2597))

superpathway of (Kdo)2-lipid A biosynthesis
1. D arabinose 5 phosphate aldose ketose isomerase (rxn01117_c0), EC 5.3.1.13
   D-Arabinose5-phosphate <-> D-Ribulose5-phosphate  (cytosol_0)
   Genes: fig|216592.3.peg.3174

(aminomethyl)phosphonate degradation
1. diphosphate phosphohydrolase (rxn00001_c0), EC 3.6.1.1
   H2O + PPi -> 2 Phosphate + H+  (cytosol_0)
   Genes: fig|216592.3.peg.4889

Lipid A-core biosynthesis (E. coli K-12)
1. heptosyltransferase I (LPS core synthesis) (rxn08710_c0), EC 2.4.-.-
   3 H+ + kdo2-lipid a + ADP-L-glycero-D-manno-heptose <-> ADP + heptosyl-kdo2-lipidA  (cytosol_0)
   Genes: fig|216592.3.peg.4083
2. heptosyltransferase II (LPS core synthesis) (rxn08711_c0), EC 2.-.-.-
   ADP-L-glycero-D-manno-heptose + heptosyl-kdo2-lipidA <-> ADP + heptosyl-heptosyl-kdo2-lipidA  (cytosol_0)
   Genes: fig|216592.3.peg.4082

kievitone detoxification
1. Kievitone-hydrate hydro-lyase (rxn02586_c0), EC 4.2.1.95
   Kievitone hydrate <-> H2O + Kievitone  (cytosol_0)
   Genes: (fig|216592.3.peg.127) or (fig|216592.3.peg.1453)

Tropane, piperidine and pyridine alkaloid biosynthesis
1. Putrescine:putrescine 4-aminobutyltransferase (ammonia-forming) (rxn00015_c0), EC 2.5.1.44
   2 Putrescine <-> NH3 + Homospermidine  (cytosol_0)
   Genes: fig|216592.3.peg.4476

Phosphonate and phosphinate metabolism
1. CTP:ethanolamine-phosphate cytidylyltransferase (rxn02961_c0), EC 2.7.7.14
   CTP + Ciliatine <-> PPi + H+ + CMPciliatine  (cytosol_0)
   Genes: fig|216592.3.peg.703

anaerobic aromatic compound degradation (Thauera aromatica)
1. rxn03872 (rxn03872_c0), EC 3.1.2.-, 3.7.1.21
   H2O + 6-Oxo-2-hydroxycyclohexane-1-carboxyl-CoA <-> H+ + 3-Hydroxypimelyl-CoA  (cytosol_0)
   Genes: (fig|216592.3.peg.2493) or (fig|216592.3.peg.413)

iron reduction and absorption
1. Fe2 NAD oxidoreductase (rxn00068_c0), EC 1.16.1.7
   NAD + H+ + 2 Fe2+ <-> NADH + 2 fe3  (cytosol_0)
   Genes: fig|216592.3.peg.930

2-deoxy-D-glucose 6-phosphate degradation
1. 2-deoxy-D-gluconate 3-dehydrogenase (rxn02842_c0), EC 1.1.1.125
   NAD + 2-Deoxy-D-gluconate <-> NADH + H+ + 3-Dehydro-2-deoxy-D-gluconate  (cytosol_0)
   Genes: fig|216592.3.peg.3173

spermine and spermidine degradation I
1. Spermidine acetyltransferase (rxn09264_c0), EC 2.3.1.57
   Acetyl-CoA + Spermidine -> CoA + H+ + N1-Acetylspermidine  (cytosol_0)
   Genes: fig|216592.3.peg.1802

pyruvate fermentation to opines
1. N D 1 carboxyethyl beta alanine NAD oxidoreductase beta alanine forming (rxn00655_c0), EC 1.5.1.26
   H2O + NAD + beta-Alanopine <-> NADH + Pyruvate + H+ + beta-Alanine  (cytosol_0)
   Genes: fig|216592.3.peg.56

Carbon fixation pathways in prokaryotes
1. 3S citryl CoA oxaloacetate lyase acetyl CoA forming (rxn00259_c0), EC 4.1.3.34
   (3S)-Citryl-CoA <-> Acetyl-CoA + Oxaloacetate + H+  (cytosol_0)
   Genes: fig|216592.3.peg.1212
2. Succinate:(acceptor) oxidoreductase (rxn00288_c0), EC 1.3.99.1
   Fumarate + FADH2 -> FAD + Succinate + H+  (cytosol_0)
   Genes: (fig|216592.3.peg.772) or (fig|216592.3.peg.773) or (unknown gene and ((fig|216592.3.peg.4810) or (fig|216592.3.peg.774)) and ((fig|216592.3.peg.775) or (fig|216592.3.peg.4809))) or (fig|216592.3.peg.4807) or (fig|216592.3.peg.4808)

Steroid biosynthesis
1. rxn07312 (rxn07312_c0), EC 2.1.1.41
   S-Adenosyl-L-methionine + Cycloartenol <-> S-Adenosyl-homocysteine + H+ + 24-Methylenecycloartanol  (cytosol_0)
   Genes: fig|216592.3.peg.3157
2. S-Adenosyl-L-methionine:zymosterol C-methyltransferase (rxn03063_c0), EC 2.1.1.41
   S-Adenosyl-L-methionine + Zymosterol <-> S-Adenosyl-homocysteine + H+ + Fecosterol  (cytosol_0)
   Genes: fig|216592.3.peg.3157

fructan biosynthesis
1. sucrose sucrose 1 beta D fructosyltransferase (rxn00012_c0), EC 2.4.1.99
   2 Sucrose <-> D-Glucose + 1F-beta-D-Fructosylsucrose  (cytosol_0)
   Genes: fig|216592.3.peg.1056

glycerol degradation I
1. glycerol transport in/out via diffusion reversible (rxn05581_c0)
   Glycerol [cytosol_0] <-> Glycerol [extracellular_0]
   Genes: fig|216592.3.peg.4463

Xylene degradation
1. 4-hydroxy-2-oxopentanoate aldolase(p-xylene) (rxn03610_c0), EC 4.1.3.-, 4.1.3.39, 4.1.3.43
   Pyruvate + Propanal <-> 4-Hydroxy-2-oxohexanoate  (cytosol_0)
   Genes: fig|216592.3.peg.410

citrate lyase activation
1. ATP 3 dephospho CoA 5 triphosphoribosyltransferase (rxn09320_c0), EC 2.4.2.52, 2.7.8.25
   ATP + Dephospho-CoA <-> Adenine + 2'-(5''-triphosphoribosyl)-3'-dephospho-CoA  (cytosol_0)
   Genes: fig|216592.3.peg.2823

superpathway of phospholipid biosynthesis I (bacteria)
1. acyl CoA sn glycerol 3 phosphate 1 O acyltransferase (rxn10204_c0), EC 2.3.1.15
   Glycerol-3-phosphate + strcoa -> CoA + 1-octadecanoyl-sn-glycerol 3-phosphate  (cytosol_0)
   Genes: fig|216592.3.peg.4578

Clavulanic acid biosynthesis
1. rxn03762 (rxn03762_c0), EC 2.5.1.66
   L-Arginine + Glyceraldehyde3-phosphate <-> Phosphate + H+ + L-N2-(2-Carboxyethyl)arginine  (cytosol_0)
   Genes: fig|216592.3.peg.3614

1,3-propanediol biosynthesis (engineered)
1. D-glucose transport in via proton symport (rxn05573_c0)
   D-Glucose [extracellular_0] + H+ [extracellular_0] <-> D-Glucose [cytosol_0] + H+ [cytosol_0]
   Genes: fig|216592.3.peg.4942

Arachidonic acid metabolism
1. Glutathione: 15-HPETE oxidoreductase (rxn04841_c0), EC 1.11.1.9
   2 GSH + 15(S)-HPETE <-> H2O + Oxidized glutathione + 15(S)-HETE  (cytosol_0)
   Genes: fig|216592.3.peg.1951
2. Glutathione: 5-HPETE oxidoreductase (rxn04840_c0), EC 1.11.1.9
   2 GSH + 5(S)-HPETE <-> H2O + Oxidized glutathione + 5-HETE  (cytosol_0)
   Genes: fig|216592.3.peg.1951

Lipoic acid metabolism
1. ATP:lipoate adenylyltransferase (rxn07584_c0), EC 2.7.7.63
   ATP + Lipoate <-> PPi + Lipoyl-AMP  (cytosol_0)
   Genes: (fig|216592.3.peg.5081) or (fig|216592.3.peg.5080)

Indole alkaloid biosynthesis
1. S Adenosyl L methionine 16 methoxy 2 3 dihydro 3 hydroxytabersonine N methyltransferase (rxn02819_c0), EC 2.1.1.99
   S-Adenosyl-L-methionine + 16-Methoxy-2,3-dihydro-3-hydroxytabersonine <-> S-Adenosyl-homocysteine + H+ + Deacetoxyvindoline  (cytosol_0)
   Genes: fig|216592.3.peg.144

D-Arginine and D-ornithine metabolism
1. ornithine racemase (rxn00472_c0), EC 5.1.1.10, 5.1.1.12, 5.1.1.9
   Ornithine <-> D-Ornithine  (cytosol_0)
   Genes: (fig|216592.3.peg.2700) or (fig|216592.3.peg.4377)
2. arginine racemase (rxn00406_c0), EC 5.1.1.9
   L-Arginine <-> D-Arginine  (cytosol_0)
   Genes: (fig|216592.3.peg.2700) or (fig|216592.3.peg.4377)

superoxide radicals degradation
1. Superoxide:superoxide oxidoreductase (rxn00206_c0), EC 1.15.1.1
   2 H+ + 2 O2- -> O2 + H2O2  (cytosol_0)
   Genes: (fig|216592.3.peg.4442) or (fig|216592.3.peg.1897) or (fig|216592.3.peg.1885)

TCA cycle VII (acetate-producers)
1. FAD dependent malate dehydrogenase (rxn08900_c0), EC 1.1.5.4, 1.1.99.16
   L-Malate + Ubiquinone-8 -> Oxaloacetate + Ubiquinol-8  (cytosol_0)
   Genes: fig|216592.3.peg.2563

glucose and glucose-1-phosphate degradation
1. D-Glucose-1-phosphate phosphohydrolase (rxn00221_c0), EC 3.1.3.10
   H2O + Glucose-1-phosphate -> Phosphate + D-Glucose  (cytosol_0)
   Genes: fig|216592.3.peg.1114

rubber biosynthesis
1. Farnesyl diphosphate Isopentenyl diphosphate farnesyl cistransferase (rxn03843_c0), EC 2.5.1.-
   Isopentenyldiphosphate + Farnesyldiphosphate -> PPi + H+ + trans,trans,cis-Geranylgeranyl diphosphate  (cytosol_0)
   Genes: fig|216592.3.peg.184

sophoraflavanone G biosynthesis
1. dimethylallyl-diphosphate:leachianone-G 2''-dimethylallyltransferase (rxn14090_c0), EC 2.5.1.71
   DMAPP + Leachianone G <-> PPi + H+ + Sophoraflavanone G  (cytosol_0)
   Genes: fig|216592.3.peg.4823
2. dimethylallyl-diphosphate:naringenin 8-dimethylallyltransferase (rxn14264_c0), EC 2.5.1.70
   DMAPP + Naringenin <-> PPi + H+ + Flavaprenin  (cytosol_0)
   Genes: fig|216592.3.peg.4467

galactitol degradation
1. galactitol-1-phosphate:NAD+ oxidoreductase (rxn03489_c0), EC 1.1.1.251
   NAD + Galactitol 1-phosphate <-> NADH + L-Tagatose 6-phosphate  (cytosol_0)
   Genes: fig|216592.3.peg.2425

glycerol degradation V
1. Phosphoenolpyruvate:glycerone phosphotransferase (rxn00745_c0), EC 2.7.1.121
   Phosphoenolpyruvate + Glycerone <-> Pyruvate + Glycerone-phosphate  (cytosol_0)
   Genes: (fig|216592.3.peg.1300) or (fig|216592.3.peg.1300) or (fig|216592.3.peg.1300) or (fig|216592.3.peg.1301) or (fig|216592.3.peg.1300) or (fig|216592.3.peg.1302)

formaldehyde oxidation II (glutathione-dependent)
1. S-(hydroxymethyl)glutathione:NADP+ oxidoreductase (rxn04938_c0), EC 1.1.1.284
   NADP + S-(Hydroxymethyl)glutathione <-> NADPH + H+ + S-Formylglutathione  (cytosol_0)
   Genes: fig|216592.3.peg.414

Selenocompound metabolism
1. Selenomethionine methanethiol-lyase (deaminating) (rxn03263_c0), EC 4.4.1.1, 4.4.1.11
   H2O + Selenomethionine <-> NH3 + 2-Oxobutyrate + Methaneselenol  (cytosol_0)
   Genes: fig|216592.3.peg.2166
2. ATP:selenide, water phosphotransferase (rxn02569_c0), EC 2.7.9.3
   H2O + ATP + Selenide <-> Phosphate + AMP + 2 H+ + Selenophosphate  (cytosol_0)
   Genes: fig|216592.3.peg.2006

heterolactic fermentation
1. rxn11040 (rxn11040_c0), EC 1.1.1.343, 1.1.1.44
   NAD + 6-Phospho-D-gluconate <-> NADH + CO2 + D-Ribulose5-phosphate  (cytosol_0)
   Genes: fig|216592.3.peg.2371

superpathway of phospholipid biosynthesis II (plants)
1. CTP:N-methylethanolamine-phosphate cytidylyltransferase (rxn02421_c0), EC 2.7.7.57
   CTP + N-Methylethanolamine phosphate <-> PPi + CDP-N-methylethanolamine  (cytosol_0)
   Genes: fig|216592.3.peg.3072

ATP biosynthesis
1. F1 ATPase (rxn10042_c0), EC 3.6.3.14, 7.1.2.2
   ADP [cytosol_0] + Phosphate [cytosol_0] + 4 H+ [extracellular_0] <-> H2O [cytosol_0] + ATP [cytosol_0] + 3 H+ [cytosol_0]
   Genes: unknown gene and (fig|216592.3.peg.4271) and unknown gene and (fig|216592.3.peg.4269) and (fig|216592.3.peg.4268) and (fig|216592.3.peg.4276) and (fig|216592.3.peg.4272) and unknown gene and (fig|216592.3.peg.4270)

adenosylcobalamin biosynthesis II (aerobic)
1. S-adenosyl-L-methionine:uroporphyrinogen-III C-methyltransferase (rxn05005_c0), EC 2.1.1.107
   S-Adenosyl-L-methionine + UroporphyrinogenIII <-> S-Adenosyl-homocysteine + H+ + Precorrin 1  (cytosol_0)
   Genes: fig|216592.3.peg.3771
2. S-adenosyl-L-methionine:precorrin-1 C-methyltransferase (rxn05006_c0), EC 2.1.1.107
   S-Adenosyl-L-methionine + Precorrin 1 <-> S-Adenosyl-homocysteine + Precorrin 2  (cytosol_0)
   Genes: fig|216592.3.peg.3771

D-Alanine metabolism
1. alanine racemase (rxn00283_c0), EC 5.1.1.1
   L-Alanine <-> D-Alanine  (cytosol_0)
   Genes: (fig|216592.3.peg.4589) or (fig|216592.3.peg.1285)
2. D-AlanineD-Alanine ligase (ADP-forming) (rxn00851_c0), EC 6.3.2.4
   ATP + 2 D-Alanine -> ADP + Phosphate + H+ + Ala-Ala  (cytosol_0)
   Genes: unknown gene

Penicillin and cephalosporin biosynthesis
1. Penicillin hydrolase (rxn07099_c0), EC 3.5.2.6
   H2O + Penam <-> H+ + Penicilloic acid  (cytosol_0)
   Genes: fig|216592.3.peg.4806

Caprolactam degradation
1. Cyclohexylamine:oxygen oxidoreductase (deaminating) (rxn01600_c0), EC 1.4.3.12
   H2O + O2 + Cyclohexanamine <-> NH3 + H2O2 + Cyclohexanone  (cytosol_0)
   Genes: fig|216592.3.peg.2908

superpathway of methylglyoxal degradation
1. D-lactate dehydrogenase (rxn08783_c0), EC 1.1.-.-, 1.1.2.4, 1.1.5.-
   D-Lactate + Ubiquinone-8 -> Pyruvate + Ubiquinol-8  (cytosol_0)
   Genes: (fig|216592.3.peg.1582) or (fig|216592.3.peg.2470)

aerobic respiration I (cytochrome c)
1. dihydronicotinamide adenine dinucleotide coenzyme Q reductase (rxn08975_c0), EC 1.6.5.2, 1.6.5.3, 1.6.5.9
   NADH + H+ + Ubiquinone-8 -> NAD + Ubiquinol-8  (cytosol_0)
   Genes: fig|216592.3.peg.1226
2. fumarate reductase complex ie FRD involved in anaerobic respiration repressed in aerobic respiration (rxn09272_c0), EC 1.3.5.1, 1.3.99.1
   Succinate + Ubiquinone-8 <-> Fumarate + Ubiquinol-8  (cytosol_0)
   Genes: ((fig|216592.3.peg.4810) or (fig|216592.3.peg.774)) or ((fig|216592.3.peg.4808) and unknown gene and (fig|216592.3.peg.4807) and (fig|216592.3.peg.773) and (fig|216592.3.peg.772) and unknown gene) or (((fig|216592.3.peg.775) or (fig|216592.3.peg.4809)) and ((fig|216592.3.peg.4810) or (fig|216592.3.peg.774)))

L-methionine degradation II
1. L-methionine methanethiol-lyase (rxn14359_c0), EC 4.4.1.11
   L-Methionine <-> MTTL + 2-Aminobut-2-enoate  (cytosol_0)
   Genes: fig|216592.3.peg.2166

lactose degradation II
1. 3-Ketolactose galactohydrolase (rxn03273_c0), EC 3.2.1.23
   H2O + 3-Ketolactose <-> beta-D-Glucose + 3-Keto-beta-D-galactose  (cytosol_0)
   Genes: fig|216592.3.peg.401

Toluene degradation
1. (3S)-3-Hydroxyacyl-CoA:NAD+ oxidoreductase (rxn03860_c0), EC 1.1.1.35
   NAD + (Hydroxymethylphenyl)succinyl-CoA <-> NADH + H+ + Benzoylsuccinyl-CoA  (cytosol_0)
   Genes: (fig|216592.3.peg.2700) or (fig|216592.3.peg.4377)

Carotenoid biosynthesis
1. violaxanthin-neoxanthin isomerase (epoxide-opening) (rxn04757_c0), EC 5.3.99.9
   Violaxanthin <-> Neoxanthin  (cytosol_0)
   Genes: (fig|216592.3.peg.808) or (fig|216592.3.peg.5089)
2. violaxanthin neoxanthin isomerase epoxide opening (rxn04760_c0), EC 5.3.99.9
   9'-cis-Neoxanthin <-> 9-cis-Violaxanthin  (cytosol_0)
   Genes: (fig|216592.3.peg.5089) or (fig|216592.3.peg.808)

ophiobolin F biosynthesis
1. geranylgeranyl diphosphate isopentenyl diphosphate transtransferase (rxn05287_c0), EC 2.5.1.81
   Isopentenyldiphosphate + Geranylgeranyl diphosphate -> PPi + H+ + pendp  (cytosol_0)
   Genes: fig|216592.3.peg.3612

L-carnitine degradation I
1. Carnityl-CoA dehydratse (rxn08258_c0), EC 4.2.1.-, 4.2.1.149
   Carnitinyl-CoA <-> H2O + crotonobetainyl-CoA  (cytosol_0)
   Genes: fig|216592.3.peg.42
2. Carnitine/butyrobetaine antiporter (rxn10149_c0)
   Carnitine [extracellular_0] + gamma-butyrobetaine [cytosol_0] <-> Carnitine [cytosol_0] + gamma-butyrobetaine [extracellular_0]
   Genes: fig|216592.3.peg.46

Benzoate degradation
1. rxn03871 (rxn03871_c0), EC 3.1.2.-
   H2O + 2-Oxocyclohexane-1-carbonyl-CoA <-> 2 H+ + Pimeloyl-CoA  (cytosol_0)
   Genes: (fig|216592.3.peg.2493) or (fig|216592.3.peg.413)

Metabolism of xenobiotics by cytochrome P450
1. Trichloroethanol:NAD+ oxidoreductase (rxn04908_c0), EC 1.1.1.1
   NADH + H+ + Chloral hydrate <-> H2O + NAD + Trichloroethanol  (cytosol_0)
   Genes: (fig|216592.3.peg.1667) or (fig|216592.3.peg.4051) or (fig|216592.3.peg.1344) or (fig|216592.3.peg.382) or (fig|216592.3.peg.4928)

Glycosphingolipid biosynthesis - ganglio series
1. CMP N acetylneuraminate alpha N acetylneuraminyl 2 3 beta D galactoside alpha 2 8 N acetylneuraminyltransferase (rxn06735_c0), EC 2.4.99.8
   CMP-N-acetylneuraminate + GM3 <-> CMP + H+ + GD3  (cytosol_0)
   Genes: fig|216592.3.peg.481
2. D Galactosyl N acetyl D galactosaminyl N acetylneuraminyl D galactosyl D glucosylceramide galactohydrolase (rxn11612_c0), EC 3.2.1.23
   H2O + GM1 <-> Galactose + GM2  (cytosol_0)
   Genes: fig|216592.3.peg.401

Zeatin biosynthesis
1. 2-Isopentenyl-diphosphate:ATP delta2-isopentenyltransferase (rxn07841_c0), EC 2.5.1.-, 2.5.1.112
   ATP + DMAPP <-> PPi + H+ + Isopentenyl-ATP  (cytosol_0)
   Genes: fig|216592.3.peg.3601
2. 2-Isopentenyl-diphosphate:ADP delta2-isopentenyltransferase (rxn07842_c0), EC 2.5.1.-, 2.5.1.112
   ADP + DMAPP <-> PPi + H+ + Isopentenyl-ADP  (cytosol_0)
   Genes: fig|216592.3.peg.3601

pyruvate to cytochrome bo oxidase electron transfer
1. pyruvic cytochrome b1 dehydrogenase (rxn09167_c0), EC 1.2.2.2, 1.2.5.1
   H2O + Pyruvate + Ubiquinone-8 -> CO2 + Acetate + Ubiquinol-8  (cytosol_0)
   Genes: fig|216592.3.peg.994

long-chain fatty acid activation
1. acyl coenzyme A ligase (rxn09449_c0), EC 6.2.1.3
   ATP + CoA + ocdca -> PPi + AMP + H+ + strcoa  (cytosol_0)
   Genes: fig|216592.3.peg.2051
2. acyl coenzyme A ligase (rxn05736_c0), EC 6.2.1.3
   ATP + CoA + Myristic acid -> PPi + AMP + H+ + Myristoyl-CoA  (cytosol_0)
   Genes: fig|216592.3.peg.2051

vicianin bioactivation
1. rxn02604 (rxn02604_c0), EC 3.2.1.119
   Mandelonitrile + Vicianose <-> H2O + (R)-Vicianin  (cytosol_0)
   Genes: fig|216592.3.peg.4188

L-lysine biosynthesis V
1. rxn04658 (rxn04658_c0), EC 1.2.1.-
   NADPH + H+ + N2-Acetyl-L-aminoadipyl-delta-phosphate -> NADP + Phosphate + N2-Acetyl-L-aminoadipate semialdehyde  (cytosol_0)
   Genes: fig|216592.3.peg.3844

Sesquiterpenoid and triterpenoid biosynthesis
1. 2E 6E farnesyl diphosphate lyase 3E 6E alpha farnesene forming (rxn14294_c0), EC 4.2.3.46
   Farnesyldiphosphate <-> PPi + H+ + alpha-Farnesene  (cytosol_0)
   Genes: fig|216592.3.peg.2689

cinnamate esters biosynthesis
1. UDPglucose:trans-cinnamate beta-D-glucosyltransferase (rxn01614_c0), EC 2.4.1.177
   UDP-glucose + H+ + (E)-Cinnamate <-> UDP + trans-Cinnamoyl beta-D-glucoside  (cytosol_0)
   Genes: fig|216592.3.peg.4322

Atrazine degradation
1. biuret amidohydrolase (rxn03849_c0), EC 3.5.1.84
   H2O + Biuret <-> NH3 + Allophanate  (cytosol_0)
   Genes: fig|216592.3.peg.3702

superpathway of cytosolic glycolysis (plants), pyruvate dehydrogenase and TCA cycle
1. 2 Oxoglutarate dehydrogenase complex (rxn08094_c0), EC 1.2.1.M9, 1.2.4.2, 1.8.1.4
   NAD + CoA + 2-Oxoglutarate <-> NADH + CO2 + Succinyl-CoA  (cytosol_0)
   Genes: (fig|216592.3.peg.776) or (fig|216592.3.peg.777)

Styrene degradation
1. AMID5 (rxn03839_c0), EC 3.5.1.4
   H2O + Acrylamide -> NH3 + Acrylate  (cytosol_0)
   Genes: fig|216592.3.peg.250

trehalose biosynthesis I
1. UDPglucose:D-glucose-6-phosphate 1-alpha-D-glucosyltransferase (rxn00605_c0), EC 2.4.1.15
   UDP-glucose + D-glucose-6-phosphate <-> UDP + Trehalose 6-phosphate  (cytosol_0)
   Genes: fig|216592.3.peg.2143

arsenic detoxification (mammals)
1. arsenite transporter via uniport (rxn05507_c0)
   Arsenite [cytosol_0] <-> Arsenite [extracellular_0]
   Genes: fig|216592.3.peg.3934

sedoheptulose bisphosphate bypass
1. ATP:Sedoheptulose 7-phosphate 1-phosphotransferase (rxn01343_c0), EC 2.7.1.11
   ATP + Sedoheptulose7-phosphate <-> ADP + H+ + Sedoheptulose 1,7-bisphosphate  (cytosol_0)
   Genes: fig|216592.3.peg.4452

C5-Branched dibasic acid metabolism
1. 3S citramalyl CoA hydro lyase itaconyl CoA forming (rxn01805_c0), EC 4.2.1.56
   L-Citramalyl-CoA <-> H2O + Itaconyl-CoA  (cytosol_0)
   Genes: fig|216592.3.peg.4200

L-cysteine degradation III
1. 3-mercaptopyruvate:cyanide sulfurtransferase (rxn02230_c0), EC 2.8.1.2
   HCN + Mercaptopyruvate <-> Pyruvate + H+ + Thiocyanate  (cytosol_0)
   Genes: fig|216592.3.peg.885

superpathway of purine nucleotides de novo biosynthesis II
1. glycinamide ribonucleotide transformylase (rxn04783_c0), EC 2.1.2.-
   ATP + Formate + GAR -> ADP + Phosphate + H+ + N-Formyl-GAR  (cytosol_0)
   Genes: fig|216592.3.peg.2097

pentose phosphate pathway (oxidative branch) I
1. D glucose 6 phosphate NADP 1 oxidoreductase (rxn00604_c0), EC 1.1.1.363, 1.1.1.49
   NADP + D-glucose-6-phosphate <-> NADPH + H+ + 6-phospho-D-glucono-1-5-lactone  (cytosol_0)
   Genes: fig|216592.3.peg.2100

Monoterpenoid biosynthesis
1. geranyl-diphosphate diphosphate-lyase [(3R)-linalool-forming] (rxn07448_c0), EC 4.2.3.26
   H2O + Geranyldiphosphate <-> PPi + H+ + Linalool  (cytosol_0)
   Genes: fig|216592.3.peg.1082

beta-alanine biosynthesis II
1. Propanoate:CoA ligase (AMP-forming) (rxn00674_c0), EC 6.2.1.1, 6.2.1.17
   ATP + CoA + Propionate <-> PPi + AMP + H+ + Propionyl-CoA  (cytosol_0)
   Genes: fig|216592.3.peg.391

2'-deoxymugineic acid phytosiderophore biosynthesis
1. S adenosyl L methionine S adenosyl L methionine 3 amino 3 carboxypropyltransferase (rxn00055_c0), EC 2.5.1.43
   3 S-Adenosyl-L-methionine <-> 4 H+ + 3 5-Methylthioadenosine + Nicotianamine  (cytosol_0)
   Genes: fig|216592.3.peg.2744

L-leucine degradation I
1. 4 methyl 2 oxopentanoate NAD oxidoreductase CoA mehtylpropanoylating (rxn01207_c0), EC 1.2.1.25
   NAD + CoA + 4MOP -> NADH + CO2 + Isovaleryl-CoA  (cytosol_0)
   Genes: unknown gene